Exchange and demand reactions in Staphylococcus aureus subsp. aureus JH9
Subsystem of Staphylococcus_aureus_subsp._aureus_JH9_SEED_model (yw595/SEED), a genome-scale metabolic model of Staphylococcus aureus subsp. aureus JH9. It holds 93 reactions.

Boundary reactions, extracellular, both ways: BIOT; Riboflavin; L-Methionine S-oxide; Heme; 2-(beta-D-Glucosyl)-sn-glycerol; Thiamin; Na+_Na; met-L-ala-L; L-Isoleucine; Choline; Maltose; Carnitine; Ca2+; Vitamin B12r; H2O; ala-L-glu-L; D-Glucose; gly-asp-L; gly-pro-L; L-Lactate; L-Methionine; D-Serine; Sulfate; D-Alanine; D-Fructose; Thyminose; L-Glutamate; Amylotriose; D-Ribose; Uracil; Ferrichrome; Sucrose; Vitamin B12; Ornithine; Phosphate; Nitrite; Glycerol; XAN; Dulcose; D-Methionine; L-Alanine; Fe2+; Mn2+; Ni2+; Gly-Met; Mg_Mg; Pyridoxal; D-Mannose; ala-L-Thr-L; L-Serine; D-Mannitol; Citrate; H+; Zn2+; Arsenite; L-Cysteine; Co2+; Gly-Gln; L-Leucine; L-Proline; Ala-Leu; Nicotinamide ribonucleotide; O2; Cu2+; Glycine; L-Arginine; Molybdate; CO2; Cbl; L-alanylglycine; K+; Arsenate; L-methionine R-oxide; Ala-His; Glycerol-3-phosphate; Spermidine; BET; Fe(III)dicitrate; Cl-; GLCN; ala-L-asp-L; gly-glu-L; TRHL; gly-asn-L; fe3; N-Acetyl-D-glucosamine; L-Arabinose; Nitrate; L-Glutamine; Cys-Gly; Choline sulfate; Ala-Gln.
Boundary reactions, cytosol, both ways: Biomass.